C_beijerinckii_791 (DriesClose/Validation-PaRMMoSaHN): LNT-DEGRADATION
Organism: an organism or community that the file does not name
13 reactions and 8 genes.

1. ATP phosphohydrolase (disaccharide-importing), EC 3.6.3.18
   H2O [cytosol] + ATP [cytosol] + LACT [extracellular space] => Phosphate [cytosol] + H+ [cytosol] + ADP [cytosol] + LACT [cytosol]
   Genes: HFBJIN_05020 or HFBJIN_14145 or HFBJIN_21310 or HFBJIN_25290

2. Lactose galactohydrolase, EC 3.2.1.23
   H2O + LACT => D-Glucose + Galactose  (cytosol)
   Genes: HFBJIN_06925

3. Lactose galactohydrolase, EC 3.2.1.23
   H2O + LACT => Galactose + ALPHA-D-GLUCOSE  (cytosol)
   Genes: HFBJIN_06925

4. Lactose galactohydrolase, EC 3.2.1.108
   H2O + LACT => beta D-Galactose + ALPHA-D-GLUCOSE  (cytosol)
   Genes: HFBJIN_06925

5. Lactase, EC 3.2.1.108
   H2O + LACT => beta-D-Glucose + beta D-Galactose  (cytosol)
   Genes: HFBJIN_06925

6. ATP phosphohydrolase (disaccharide-importing), EC 3.6.3.18, 7.5.2.2
   H2O [cytosol] + ATP [cytosol] + Amylotriose [extracellular space] => Phosphate [cytosol] + H+ [cytosol] + ADP [cytosol] + Amylotriose [cytosol]
   Genes: HFBJIN_05020 or HFBJIN_14145 or HFBJIN_21310 or HFBJIN_25290

7. ATP phosphohydrolase (disaccharide-importing), EC 3.6.3.18
   H2O [cytosol] + ATP [cytosol] + Maltoheptaose [extracellular space] => Phosphate [cytosol] + H+ [cytosol] + ADP [cytosol] + Maltoheptaose [cytosol]
   Genes: HFBJIN_05020 or HFBJIN_14145 or HFBJIN_21310 or HFBJIN_25290

8. ATP phosphohydrolase (disaccharide-importing), EC 3.6.3.18
   H2O [cytosol] + ATP [cytosol] + TRHL [extracellular space] => Phosphate [cytosol] + H+ [cytosol] + ADP [cytosol] + TRHL [cytosol]
   Genes: HFBJIN_01300 or HFBJIN_05020 or HFBJIN_14145 or HFBJIN_14970 or HFBJIN_17975 or HFBJIN_21310 or HFBJIN_25290

9. ATP phosphohydrolase (disaccharide-importing), EC 3.6.3.18
   H2O [cytosol] + ATP [cytosol] + Stachyose [extracellular space] => Phosphate [cytosol] + H+ [cytosol] + ADP [cytosol] + Stachyose [cytosol]
   Genes: HFBJIN_05020 or HFBJIN_14145 or HFBJIN_21310 or HFBJIN_25290

10. ATP phosphohydrolase (lbeta-lactose importing), EC 3.6.3.18, 7.5.2.2
   H2O [cytosol] + ATP [cytosol] + beta-Lactose [extracellular space] => Phosphate [cytosol] + H+ [cytosol] + ADP [cytosol] + beta-Lactose [cytosol]
   Genes: HFBJIN_05020 or HFBJIN_14145 or HFBJIN_21310 or HFBJIN_25290

11. Lactose galactohydrolase, EC 3.2.1.108
   H2O + beta-Lactose => beta-D-Glucose + beta D-Galactose  (cytosol)
   Genes: HFBJIN_06925

12. Lactose galactohydrolase, EC 3.2.1.108
   H2O + beta-Lactose => D-Glucose + Galactose  (cytosol)
   Genes: HFBJIN_06925

13. Lacto-N-biose ABC transporter, EC 3.6.3.18, 7.5.2.2
   H2O [cytosol] + ATP [cytosol] + Lacto-N-biose [extracellular space] => Phosphate [cytosol] + H+ [cytosol] + ADP [cytosol] + Lacto-N-biose [cytosol]
   Genes: HFBJIN_05020 or HFBJIN_14145 or HFBJIN_21310 or HFBJIN_25290